Path2Models BMID000000140313: Primary bile acid biosynthesis
Organism: Streptomyces bingchenggensis (strain BCW-1)
2 reactions and 2 genes.
The model assigns no subsystems; reactions are grouped by the KEGG pathway of their KEGG reaction, so a group may be only a fragment of its pathway. Arrows are two-way because the pipeline did not curate directions.

1. 3alpha,7alpha-dihydroxy-5beta-cholestanoyl-CoA 25-epimerase, EC 5.1.99.4
   (25R)-3alpha,7alpha-dihydroxy-5beta-cholestan-26-oyl-CoA(4-) <-> (25S)-3α,7α-dihydroxy-5β-cholestanoyl-CoA  (intracellular)
   Genes: SBI_02644 or SBI_08654

2. 3alpha,7alpha,12alpha-trihydroxy-5beta-cholestan-26-oyl-CoA 25-epimerase, EC 5.1.99.4
   (25R)-3alpha,7alpha,12alpha-trihydroxy-5beta-cholestan-26-oyl-CoA(4-) <-> (25S)-3α,7α,12α-trihydroxy-5β-cholestanoyl-CoA  (intracellular)
   Genes: SBI_02644 or SBI_08654

Genes: SBI_02644, SBI_08654